One subsystem of M_xanthus_V4_efflux_P_B_subtilis (BondonMickael/M_xanthus-E_coli-Predation), a genome-scale metabolic model of an organism or community that the file does not name: 4 reactions and 10 genes.
The model file names no subsystems; reactions are grouped by the subsystem or pathway that their identifiers have in BiGG, VMH, KEGG or MetaCyc, so a group may be only a fragment of its pathway.

1. 3-Oxopropanoate:NAD+ oxidoreductase (decarboxylating, CoA-acetylating) [c], EC 1.2.1.27, 1.2.1.18
   CoA + 3-Oxopropanoate + NAD => Acetyl-CoA + CO2 + NADH  (cytosol)
   Genes: MXAN_0121

2. L-aspartate 1-carboxy-lyase (beta-alanine-forming) [c], EC 4.1.1.11, 4.1.1.15
   L-Aspartate + H+ => beta-Alanine + CO2  (cytosol)
   Genes: MXAN_6830

3. 3-aminopropanal:NAD+ oxidoreductase [c], EC 1.2.1.19, 1.2.1.-, 1.2.1.3, 1.2.1.5
   beta-Alanine + 2 H+ + NADH <=> 3-Aminopropanal + H2O + NAD  (cytosol)
   Genes: MXAN_0625 and MXAN_6986 and MXAN_2841 and MXAN_7391 and MXAN_5040 and MXAN_0626 and MXAN_2844

4. (R)-Pantoate:beta-alanine ligase (AMP-forming), EC 6.3.2.1
   beta-Alanine + ATP + Pantoate => AMP + H+ + PAN + PPi  (cytosol)
   Genes: MXAN_2056

Subsystem: beta-Alanine metabolism